NP_bin_49_pep (JianfengLiu1/Biohydrogen_GEMs_iMeta): Alanine and Aspartate Metabolism
Organism: an organism or community that the file does not name
4 reactions and 4 genes.
The model file names no subsystems; reactions are grouped by the subsystem or pathway that their identifiers have in BiGG, VMH, KEGG or MetaCyc, so a group may be only a fragment of its pathway.

reaction | equation | compartment | EC | gene rule | PMID
ALAR: Alanine racemase | L-Alanine <=> D-Alanine | cytosol | 5.1.1.1 | NP_bin_49_GM000794 | -
ALATA_L: L-alanine transaminase | 2-Oxoglutarate + L-Alanine <=> L-Glutamate + Pyruvate | cytosol | 2.6.1.2 | NP_bin_49_GM000485 | -
ASPTA: Aspartate transaminase | 2-Oxoglutarate + L-Aspartate <=> L-Glutamate + Oxaloacetate | cytosol | 2.6.1.1 | NP_bin_49_GM000313 or NP_bin_49_GM000485 | -
ASPO1: L-aspartate oxidase | L-Aspartate + H2O + O2 => Hydrogen peroxide + Ammonium + Oxaloacetate | cytosol | 1.4.3.16, 1.4.3.2 | NP_bin_49_GM001052 | -